Transport, extracellular in Mycobacterium abscessus 5S 1215
Subsystem of AGORA2 Mycobacterium abscessus 5S 1215, a genome-scale metabolic model of Mycobacterium abscessus 5S 1215, version 2.01. It holds 133 reactions and 86 genes.
Reactions are grouped by the subsystem they have in other AGORA2 strains.

1. 1,2 diacylglycerol transport (extracellular to cytoplasm, n-C18:0)
   1,2-Diacyl-sn-glycerol (dioctadecanoyl, n-C18:0) [extracellular] -> 1,2-Diacyl-sn-glycerol (dioctadecanoyl, n-C18:0) [cytoplasm]

2. 5-aminosalicylic acid permease
   5-Aminosalicylic Acid (Mesalamine) [extracellular] <-> 5-Aminosalicylic Acid (Mesalamine) [cytoplasm]

3. Transport of 4-Aminobutyrate  via Proton Symport, Reversible
   4-Aminobutanoate [extracellular] + H+ [extracellular] <-> 4-Aminobutanoate [cytoplasm] + H+ [cytoplasm]
   Genes: HJ84_RS05190
   MetaNetX MNXR94994

4. N-Acetyl-5-Aminosalicylic Acid permease
   N-Acetyl-5-Aminosalicylic Acid [cytoplasm] <-> N-Acetyl-5-Aminosalicylic Acid [extracellular]

5. N-Acetylisoniazid permease
   N-Acetylisoniazid [cytoplasm] <-> N-Acetylisoniazid [extracellular]

6. acetate transporter
   Acetate [extracellular] <-> Acetate [cytoplasm]

7. Adenosine Transport Cnt3
   Adenosine [extracellular] + H+ [extracellular] <-> Adenosine [cytoplasm] + H+ [cytoplasm]
   Genes: HJ84_RS06395
   MetaNetX MNXR491

8. Adenosylcobalamin transport via ABC system
   Adenosylcobalamin [extracellular] + ATP [cytoplasm] + H2O [cytoplasm] -> Adenosylcobalamin [cytoplasm] + ADP [cytoplasm] + H+ [cytoplasm] + phosphate [cytoplasm]
   Genes: 1001734.3.226_54.peg
   MetaNetX MNXR79875

9. L-alanyl-L-aspartate transport via ABC system
   L-alanyl-L-aspartate [extracellular] + ATP [cytoplasm] + H2O [cytoplasm] -> ADP [cytoplasm] + L-alanyl-L-aspartate [cytoplasm] + H+ [cytoplasm] + phosphate [cytoplasm]
   Genes: HJ84_RS01120 or HJ84_RS23255 or HJ84_RS09505 or HJ84_RS24515 or HJ84_RS02415
   MetaNetX MNXR66728

10. L-alanyl-L-glutamine transport via ABC system
   L-alanyl-L-glutamine [extracellular] + ATP [cytoplasm] + H2O [cytoplasm] -> ADP [cytoplasm] + L-alanyl-L-glutamine [cytoplasm] + H+ [cytoplasm] + phosphate [cytoplasm]
   Genes: HJ84_RS01120 or HJ84_RS23255 or HJ84_RS09505 or HJ84_RS24515 or HJ84_RS02415
   MetaNetX MNXR66733

11. L-alanyl-L-glutamate transport via ABC system
   L-alanyl-L-glutamate [extracellular] + ATP [cytoplasm] + H2O [cytoplasm] -> ADP [cytoplasm] + L-alanyl-L-glutamate [cytoplasm] + H+ [cytoplasm] + phosphate [cytoplasm]
   Genes: HJ84_RS01120 or HJ84_RS23255 or HJ84_RS09505 or HJ84_RS24515 or HJ84_RS02415
   MetaNetX MNXR27782

12. L-alanylglycine transport via ABC system
   L-alanylglycine [extracellular] + ATP [cytoplasm] + H2O [cytoplasm] -> ADP [cytoplasm] + L-alanylglycine [cytoplasm] + H+ [cytoplasm] + phosphate [cytoplasm]
   Genes: HJ84_RS01120 or HJ84_RS23255 or HJ84_RS24515 or HJ84_RS09505 or HJ84_RS02415
   MetaNetX MNXR66734

13. L-alanyl-L-histidine transport via ABC system
   L-alanyl-L-histidine [extracellular] + ATP [cytoplasm] + H2O [cytoplasm] -> ADP [cytoplasm] + L-alanyl-L-histidine [cytoplasm] + H+ [cytoplasm] + phosphate [cytoplasm]
   Genes: HJ84_RS01120 or HJ84_RS23255 or HJ84_RS09505 or HJ84_RS24515 or HJ84_RS02415
   MetaNetX MNXR66735

14. L-alanyl-L-leucine transport via ABC system
   L-alanyl-L-leucine [extracellular] + ATP [cytoplasm] + H2O [cytoplasm] -> ADP [cytoplasm] + L-alanyl-L-leucine [cytoplasm] + H+ [cytoplasm] + phosphate [cytoplasm]
   Genes: HJ84_RS01120 or HJ84_RS23255 or HJ84_RS24515 or HJ84_RS09505 or HJ84_RS02415
   MetaNetX MNXR66736

15. Transport of Alanine via Pat4
   L-alanine [extracellular] <-> L-alanine [cytoplasm]
   Genes: 1001734.3.3203.peg

16. L-alanyl-L-threonine transport via ABC system
   L-alanyl-L-threonine [extracellular] + ATP [cytoplasm] + H2O [cytoplasm] -> ADP [cytoplasm] + L-alanyl-L-threonine [cytoplasm] + H+ [cytoplasm] + phosphate [cytoplasm]
   Genes: HJ84_RS01120 or HJ84_RS23255 or HJ84_RS09505 or HJ84_RS24515 or HJ84_RS02415
   MetaNetX MNXR79909

17. Allatoin transport in via proton symport
   Allantoin [extracellular] + H+ [extracellular] <-> Allantoin [cytoplasm] + H+ [cytoplasm]
   Genes: HJ84_RS12205 or HJ84_RS02740
   MetaNetX MNXR81660

18. L-arabinose transport via ABC system, EC 3.6.3.17
   L-arabinose [extracellular] + ATP [cytoplasm] + H2O [cytoplasm] -> ADP [cytoplasm] + L-arabinose [cytoplasm] + H+ [cytoplasm] + phosphate [cytoplasm]
   Genes: HJ84_RS18915 and unknown genes
   MetaNetX MNXR774

19. butanesulfonate transport via ABC system
   ATP [cytoplasm] + butanesulfonate [extracellular] + H2O [cytoplasm] -> ADP [cytoplasm] + butanesulfonate [cytoplasm] + H+ [cytoplasm] + phosphate [cytoplasm]
   Genes: HJ84_RS21335 and (HJ84_RS21330 or HJ84_RS15675) and HJ84_RS21325
   MetaNetX MNXR55116

20. Benzamide transport via proton symport
   Benzamide [extracellular] + H+ [extracellular] <-> Benzamide [cytoplasm] + H+ [cytoplasm]

21. beta-glucuronidase reaction product export Benzoate
   benzoate [cytoplasm] -> benzoate [extracellular]

22. Calcium transport via proton antiport, irreversible
   calcium(2+) [extracellular] + H+ [cytoplasm] -> calcium(2+) [cytoplasm] + H+ [extracellular]
   MetaNetX MNXR1036

23. Cob(1)alamin transport via ABC system, EC 3.6.3.33
   ATP [cytoplasm] + Cob(I)alamin [extracellular] + H2O [cytoplasm] -> ADP [cytoplasm] + Cob(I)alamin [cytoplasm] + H+ [cytoplasm] + phosphate [cytoplasm]
   Genes: unknown genes and HJ84_RS24105 and HJ84_RS24100
   MetaNetX MNXR81871

24. Cob(II)alamin transport via ABC system
   ATP [cytoplasm] + Cob(II)alamin [extracellular] + H2O [cytoplasm] -> ADP [cytoplasm] + Cob(II)alamin [cytoplasm] + H+ [cytoplasm] + phosphate [cytoplasm]
   Genes: HJ84_RS24105 and HJ84_RS24100 and unknown gene
   MetaNetX MNXR79901

25. cadmium transport out via ABC system, EC 3.6.3.3, 3.6.3.46
   ATP [cytoplasm] + Cadmium [cytoplasm] + H2O [cytoplasm] -> ADP [cytoplasm] + Cadmium [extracellular] + H+ [cytoplasm] + phosphate [cytoplasm]
   Genes: HJ84_RS09175
   MetaNetX MNXR19981

26. cadmium transport out via antiport, reversible
   Cadmium [cytoplasm] + H+ [extracellular] + potassium [extracellular] <-> Cadmium [extracellular] + H+ [cytoplasm] + potassium [cytoplasm]
   Genes: HJ84_RS03985 or HJ84_RS22690
   MetaNetX MNXR79902

27. potassium transport via uniport reversible (facilitated diffusion)
   potassium [extracellular] <-> potassium [cytoplasm]
   MetaNetX MNXR3189

28. potassium proton antiporter irreversible
   H+ [extracellular] + potassium [cytoplasm] -> H+ [cytoplasm] + potassium [extracellular]
   Genes: HJ84_RS14405 or HJ84_RS14400 or HJ84_RS05780

29. H+/K+ Gastric/Non-Gastric P-ATPase And ABC ATPase, EC 3.6.3.10, 3.6.3.12
   ATP [cytoplasm] + H2O [cytoplasm] + potassium [extracellular] -> ADP [cytoplasm] + H+ [extracellular] + potassium [cytoplasm] + phosphate [cytoplasm]
   Genes: HJ84_RS13085 or HJ84_RS13080 or HJ84_RS13090
   MetaNetX MNXR100657

30. Zinc transport out via antiport
   H+ [extracellular] + potassium [extracellular] + Zinc [cytoplasm] <-> H+ [cytoplasm] + potassium [cytoplasm] + Zinc [extracellular]
   Genes: HJ84_RS03985 or HJ84_RS22690
   MetaNetX MNXR27629

31. zinc transport via ABC system, EC 3.6.3.5
   ATP [cytoplasm] + H2O [cytoplasm] + Zinc [extracellular] -> ADP [cytoplasm] + H+ [cytoplasm] + phosphate [cytoplasm] + Zinc [cytoplasm]
   Genes: HJ84_RS23975 and HJ84_RS23965 and HJ84_RS23970
   MetaNetX MNXR5385

32. L-cysteinylglycine transport via ABC system
   ATP [cytoplasm] + L-cysteinylglycine [extracellular] + H2O [cytoplasm] -> ADP [cytoplasm] + L-cysteinylglycine [cytoplasm] + H+ [cytoplasm] + phosphate [cytoplasm]
   Genes: HJ84_RS01120 or HJ84_RS23255 or HJ84_RS09505 or HJ84_RS24515 or HJ84_RS02415
   MetaNetX MNXR1130

33. CO2 Transporter via Diffusion
   CO2 [extracellular] <-> CO2 [cytoplasm]
   MetaNetX MNXR96810

34. cobalt transport in/out via permease (no H+)
   Co2+ [cytoplasm] <-> Co2+ [extracellular]
   Genes: HJ84_RS17155
   MetaNetX MNXR82021

35. cytosine transport in via proton symport
   cytosine [extracellular] + H+ [extracellular] -> cytosine [cytoplasm] + H+ [cytoplasm]
   Genes: HJ84_RS02740 or HJ84_RS12205

36. Cytidine Transport in via Proton Symport, Reversible
   Cytidine [extracellular] + H+ [extracellular] <-> Cytidine [cytoplasm] + H+ [cytoplasm]
   Genes: HJ84_RS06395
   MetaNetX MNXR1379

37. deoxyadenosine transport in via proton symport reversible
   2-deoxyadenosine [extracellular] + H+ [extracellular] <-> 2-deoxyadenosine [cytoplasm] + H+ [cytoplasm]
   Genes: HJ84_RS06395 and unknown gene
   MetaNetX MNXR1406

38. D-Alanine Transport via Proton Symport
   D-alanine [extracellular] + H+ [extracellular] <-> D-alanine [cytoplasm] + H+ [cytoplasm]
   Genes: HJ84_RS09770 or (HJ84_RS09770 and unknown gene)
   MetaNetX MNXR97135

39. deoxycytidine transport in via proton symport reversible
   Deoxycytidine [extracellular] + H+ [extracellular] <-> Deoxycytidine [cytoplasm] + H+ [cytoplasm]
   Genes: HJ84_RS06395
   MetaNetX MNXR1480

40. Gemcitabine (2,2-difluorodeoxycytidine) Purine nucleoside ABC transporter
   ATP [cytoplasm] + Gemcitabine [extracellular] + H2O [cytoplasm] -> ADP [cytoplasm] + Gemcitabine [cytoplasm] + H+ [cytoplasm] + phosphate [cytoplasm]

41. 2,2-Difluorodeoxyuridine export
   2,2-Difluorodeoxyuridine [cytoplasm] -> 2,2-Difluorodeoxyuridine [extracellular]

42. deoxyguanosine transport in via proton symport
   Deoxyguanosine [extracellular] + H+ [extracellular] -> Deoxyguanosine [cytoplasm] + H+ [cytoplasm]
   Genes: HJ84_RS06395
   MetaNetX MNXR1529

43. 2,3-dihydroxicinnamic acid transport in via proton symport reversible
   2,3-dihydroxicinnamic acid [extracellular] + H+ [extracellular] <-> 2,3-dihydroxicinnamic acid [cytoplasm] + H+ [cytoplasm]

44. 3-(2,3-Dihydroxyphenyl)propanoate transport in via proton symport reversible
   3-(2,3-Dihydroxyphenyl)propanoate [extracellular] + H+ [extracellular] <-> 3-(2,3-Dihydroxyphenyl)propanoate [cytoplasm] + H+ [cytoplasm]

45. deoxyinosine transport in via proton symport
   Deoxyinosine [extracellular] + H+ [extracellular] -> Deoxyinosine [cytoplasm] + H+ [cytoplasm]
   Genes: HJ84_RS06395
   MetaNetX MNXR1603

46. d_Serine transport via proton symport
   H+ [extracellular] + D-serine [extracellular] <-> H+ [cytoplasm] + D-serine [cytoplasm]
   Genes: HJ84_RS09770
   MetaNetX MNXR1803

47. deoxyuridine transport in via proton symport
   Deoxyuridine [extracellular] + H+ [extracellular] -> Deoxyuridine [cytoplasm] + H+ [cytoplasm]
   Genes: HJ84_RS06395
   MetaNetX MNXR1815

48. Ethanolamine transport in via proton symport
   Ethanolamine [extracellular] + H+ [extracellular] -> Ethanolamine [cytoplasm] + H+ [cytoplasm]
   Genes: HJ84_RS09955 or HJ84_RS02860
   MetaNetX MNXR1925

49. ethanesulfonate transport via ABC system
   ATP [cytoplasm] + ethanesulfonate [extracellular] + H2O [cytoplasm] -> ADP [cytoplasm] + ethanesulfonate [cytoplasm] + H+ [cytoplasm] + phosphate [cytoplasm]
   Genes: (HJ84_RS21330 or HJ84_RS15675) and HJ84_RS21335 and HJ84_RS21325
   MetaNetX MNXR68817

50. iron (II) transport via ABC system
   ATP [cytoplasm] + Fe2+ [extracellular] + H2O [cytoplasm] -> ADP [cytoplasm] + Fe2+ [cytoplasm] + H+ [cytoplasm] + phosphate [cytoplasm]
   MetaNetX MNXR2211

51. iron (III) transport via ABC system, EC 3.6.3.30
   ATP [cytoplasm] + Fe3+ [extracellular] + H2O [cytoplasm] -> ADP [cytoplasm] + Fe3+ [cytoplasm] + H+ [cytoplasm] + phosphate [cytoplasm]
   MetaNetX MNXR2227

52. iron III transport
   Fe3+ [extracellular] -> Fe3+ [cytoplasm]
   Genes: HJ84_RS16075 and (HJ84_RS16070 or HJ84_RS16065)
   MetaNetX MNXR2228

53. iron (III) dicitrate transport via ABC system
   ATP [cytoplasm] + 2 Citrate [extracellular] + Fe3+ [extracellular] + H2O [cytoplasm] -> ADP [cytoplasm] + 2 Citrate [cytoplasm] + Fe3+ [cytoplasm] + H+ [cytoplasm] + phosphate [cytoplasm]
   Genes: HJ84_RS12420
   MetaNetX MNXR2236

54. Glycoaldehydye reversible transport
   glycolaldehyde [extracellular] <-> glycolaldehyde [cytoplasm]
   MetaNetX MNXR2566

55. D-glucose transport via ABC system, EC 3.6.3.17
   ATP [cytoplasm] + D-glucose [extracellular] + H2O [cytoplasm] -> ADP [cytoplasm] + D-glucose [cytoplasm] + H+ [cytoplasm] + phosphate [cytoplasm]
   Genes: unknown genes and HJ84_RS18915
   MetaNetX MNXR93922

56. D-glucose transport in via proton symport
   D-glucose [extracellular] + H+ [extracellular] -> D-glucose [cytoplasm] + H+ [cytoplasm]
   Genes: HJ84_RS23390 or HJ84_RS22630
   MetaNetX MNXR93933

57. Glycyl-L-asparagine transport via ABC system
   ATP [cytoplasm] + Glycyl-L-asparagine [extracellular] + H2O [cytoplasm] -> ADP [cytoplasm] + Glycyl-L-asparagine [cytoplasm] + H+ [cytoplasm] + phosphate [cytoplasm]
   Genes: HJ84_RS01120 or HJ84_RS23255 or HJ84_RS02415 or HJ84_RS09505 or HJ84_RS24515
   MetaNetX MNXR66738

58. Glycyl-L-aspartate transport via ABC system
   ATP [cytoplasm] + Glycyl-L-aspartate [extracellular] + H2O [cytoplasm] -> ADP [cytoplasm] + Glycyl-L-aspartate [cytoplasm] + H+ [cytoplasm] + phosphate [cytoplasm]
   Genes: HJ84_RS01120 or HJ84_RS23255 or HJ84_RS02415 or HJ84_RS24515 or HJ84_RS09505
   MetaNetX MNXR66732

59. Glycine betaine transport via ABC system
   ATP [cytoplasm] + glycine betaine [extracellular] + H2O [cytoplasm] -> ADP [cytoplasm] + glycine betaine [cytoplasm] + H+ [cytoplasm] + phosphate [cytoplasm]
   Genes: HJ84_RS03710 or HJ84_RS16445 or HJ84_RS03720 or HJ84_RS03715 or HJ84_RS03700
   MetaNetX MNXR2744

60. Gly-Cys ABC transporter
   ATP [cytoplasm] + Gly-Cys [extracellular] + H2O [cytoplasm] -> ADP [cytoplasm] + Gly-Cys [cytoplasm] + H+ [cytoplasm] + phosphate [cytoplasm]
   Genes: HJ84_RS01120 or HJ84_RS23255 or HJ84_RS02415 or HJ84_RS09505 or HJ84_RS24515
   MetaNetX MNXR29608

61. Glycerol Transport via Channel
   Glycerol [cytoplasm] <-> Glycerol [extracellular]
   Genes: HJ84_RS24755
   MetaNetX MNXR100343

62. Glycyl-L-glutamine transport via ABC system
   ATP [cytoplasm] + Glycyl-L-glutamine [extracellular] + H2O [cytoplasm] -> ADP [cytoplasm] + Glycyl-L-glutamine [cytoplasm] + H+ [cytoplasm] + phosphate [cytoplasm]
   Genes: HJ84_RS01120 or HJ84_RS23255 or HJ84_RS09505 or HJ84_RS24515 or HJ84_RS02415
   MetaNetX MNXR66739

63. Glycyl-L-glutamate transport via ABC system
   ATP [cytoplasm] + Glycyl-L-glutamate [extracellular] + H2O [cytoplasm] -> ADP [cytoplasm] + Glycyl-L-glutamate [cytoplasm] + H+ [cytoplasm] + phosphate [cytoplasm]
   Genes: HJ84_RS01120 or HJ84_RS23255 or HJ84_RS24515 or HJ84_RS09505 or HJ84_RS02415
   MetaNetX MNXR66729

64. Transport of Glycylleucine by the Apical Pept1 Amino Acid Transporters
   Glycylleucine [extracellular] + H+ [extracellular] -> Glycylleucine [cytoplasm] + H+ [cytoplasm]
   Genes: HJ84_RS01120 or HJ84_RS23255 or HJ84_RS02415 or HJ84_RS09505 or HJ84_RS24515
   MetaNetX MNXR100350

65. Glycyl-L-methionine transport via ABC system
   ATP [cytoplasm] + Glycyl-L-methionine [extracellular] + H2O [cytoplasm] -> ADP [cytoplasm] + Glycyl-L-methionine [cytoplasm] + H+ [cytoplasm] + phosphate [cytoplasm]
   Genes: HJ84_RS01120 or HJ84_RS23255 or HJ84_RS24515 or HJ84_RS09505 or HJ84_RS02415
   MetaNetX MNXR66730

66. Glycyl-L-phenylalanine transport via ABC system
   ATP [cytoplasm] + Glycylphenylalanine [extracellular] + H2O [cytoplasm] -> ADP [cytoplasm] + Glycylphenylalanine [cytoplasm] + H+ [cytoplasm] + phosphate [cytoplasm]
   Genes: HJ84_RS01120 or HJ84_RS23255 or HJ84_RS02415 or HJ84_RS24515 or HJ84_RS09505
   MetaNetX MNXR29610

67. Glycyl-L-proline transport via ABC system
   ATP [cytoplasm] + Glycylproline [extracellular] + H2O [cytoplasm] -> ADP [cytoplasm] + Glycylproline [cytoplasm] + H+ [cytoplasm] + phosphate [cytoplasm]
   Genes: HJ84_RS01120 or HJ84_RS23255 or HJ84_RS02415 or HJ84_RS24515 or HJ84_RS09505
   MetaNetX MNXR27780

68. Glycyl-L-tyrosine transport via ABC system
   ATP [cytoplasm] + Glycyl-L-tyrosine [extracellular] + H2O [cytoplasm] -> ADP [cytoplasm] + Glycyl-L-tyrosine [cytoplasm] + H+ [cytoplasm] + phosphate [cytoplasm]
   Genes: HJ84_RS01120 or HJ84_RS23255 or HJ84_RS02415 or HJ84_RS09505 or HJ84_RS24515
   MetaNetX MNXR29611

69. Glycine Reversible Transport via Proton Symport
   Glycine [extracellular] + H+ [extracellular] <-> Glycine [cytoplasm] + H+ [cytoplasm]
   Genes: 1001734.3.3203_7.peg
   MetaNetX MNXR100368

70. Guanosine Transport in via Proton Symport Reversible
   Guanosine [extracellular] + H+ [extracellular] <-> Guanosine [cytoplasm] + H+ [cytoplasm]
   Genes: HJ84_RS06395
   MetaNetX MNXR2819

71. H2O Transport via Diffusion
   H2O [extracellular] <-> H2O [cytoplasm]
   MetaNetX MNXR98641

72. Heme transport via ABC system, EC 3.6.3.41
   ATP [cytoplasm] + H2O [cytoplasm] + Protoheme [extracellular] -> ADP [cytoplasm] + H+ [cytoplasm] + Protoheme [cytoplasm] + phosphate [cytoplasm]
   MetaNetX MNXR76153

73. hexanesulfonate transport via ABC system
   ATP [cytoplasm] + H2O [cytoplasm] + hexanesulfonate [extracellular] -> ADP [cytoplasm] + H+ [cytoplasm] + hexanesulfonate [cytoplasm] + phosphate [cytoplasm]
   Genes: HJ84_RS21335 and (HJ84_RS21330 or HJ84_RS15675) and HJ84_RS21325
   MetaNetX MNXR79916

74. Mercury (Hg+2) ABC transporter
   ATP [cytoplasm] + H2O [cytoplasm] + Hg2+ [cytoplasm] -> ADP [cytoplasm] + H+ [cytoplasm] + Hg2+ [extracellular] + phosphate [cytoplasm]
   Genes: HJ84_RS09175
   MetaNetX MNXR2956

75. Transport of L-Histidine by Y+ Transporter
   L-histidine [cytoplasm] <-> L-histidine [extracellular]
   Genes: 1001734.3.1118_16.peg

76. Hypoxanthine transport irreversible
   Hypoxanthine [extracellular] -> Hypoxanthine [cytoplasm]
   Genes: HJ84_RS12605

77. Inosine Transport in via Proton Symport, Reversible
   H+ [extracellular] + Inosine [extracellular] <-> H+ [cytoplasm] + Inosine [cytoplasm]
   Genes: HJ84_RS06395
   MetaNetX MNXR100850

78. isethionate transport via ABC system
   ATP [cytoplasm] + H2O [cytoplasm] + Isethionic acid [extracellular] -> ADP [cytoplasm] + H+ [cytoplasm] + Isethionic acid [cytoplasm] + phosphate [cytoplasm]
   Genes: HJ84_RS21335 and (HJ84_RS15675 or HJ84_RS21330) and HJ84_RS21325
   MetaNetX MNXR3136

79. Isoniazid permease
   Isoniazid [extracellular] <-> Isoniazid [cytoplasm]

80. L-cysteate transport via ABC system
   L-cysteate(1-) [extracellular] + ATP [cytoplasm] + H2O [cytoplasm] -> L-cysteate(1-) [cytoplasm] + ADP [cytoplasm] + H+ [cytoplasm] + phosphate [cytoplasm]
   Genes: HJ84_RS21325 and (HJ84_RS15675 or HJ84_RS21330) and HJ84_RS21335
   MetaNetX MNXR27800

81. L-lysine transport out via proton antiport reversible
   H+ [extracellular] + L-lysine [cytoplasm] <-> H+ [cytoplasm] + L-lysine [extracellular]
   Genes: HJ84_RS07360
   MetaNetX MNXR3355

82. maltohexaose transport via ABC system
   ATP [cytoplasm] + H2O [cytoplasm] + Maltohexaose [extracellular] -> ADP [cytoplasm] + H+ [cytoplasm] + Maltohexaose [cytoplasm] + phosphate [cytoplasm]
   Genes: HJ84_RS17135 or HJ84_RS17140 or HJ84_RS17125
   MetaNetX MNXR55687

83. Maltotriose transport via ABC system, EC 3.6.3
   ATP [cytoplasm] + H2O [cytoplasm] + maltotriose [extracellular] -> ADP [cytoplasm] + H+ [cytoplasm] + maltotriose [cytoplasm] + phosphate [cytoplasm]
   Genes: HJ84_RS17125 and unknown gene and HJ84_RS17135 and HJ84_RS17140
   MetaNetX MNXR55689

84. maltose transport via ABC system, EC 3.6.3.19
   ATP [cytoplasm] + H2O [cytoplasm] + Maltose [extracellular] -> ADP [cytoplasm] + H+ [cytoplasm] + Maltose [cytoplasm] + phosphate [cytoplasm]
   Genes: HJ84_RS17140 or unknown genes and HJ84_RS18915) or (HJ84_RS17125 and HJ84_RS17135 and unknown gene)
   MetaNetX MNXR3403

85. L-methionyl-L-alanine transport via ABC system
   ATP [cytoplasm] + H2O [cytoplasm] + L-methionyl-L-alanine [extracellular] -> ADP [cytoplasm] + H+ [cytoplasm] + L-methionyl-L-alanine [cytoplasm] + phosphate [cytoplasm]
   Genes: HJ84_RS01120 or HJ84_RS23255 or HJ84_RS02415 or HJ84_RS09505 or HJ84_RS24515
   MetaNetX MNXR79907

86. D-methionine transport via ABC system
   ATP [cytoplasm] + H2O [cytoplasm] + D-Methionine [extracellular] -> ADP [cytoplasm] + H+ [cytoplasm] + D-Methionine [cytoplasm] + phosphate [cytoplasm]
   Genes: unknown gene and HJ84_RS02805 and HJ84_RS02795
   MetaNetX MNXR3489

87. L-methionine S-oxide transport via ABC system
   ATP [cytoplasm] + H2O [cytoplasm] + L-Methionine Sulfoxide [extracellular] -> ADP [cytoplasm] + H+ [cytoplasm] + L-Methionine Sulfoxide [cytoplasm] + phosphate [cytoplasm]
   Genes: HJ84_RS02805 and HJ84_RS02795 and unknown gene
   MetaNetX MNXR3496

88. L-methionine R-oxide transport via ABC system
   ATP [cytoplasm] + H2O [cytoplasm] + L-methionine-R-sulfoxide [extracellular] -> ADP [cytoplasm] + H+ [cytoplasm] + L-methionine-R-sulfoxide [cytoplasm] + phosphate [cytoplasm]
   Genes: unknown gene and HJ84_RS02805 and HJ84_RS02795
   MetaNetX MNXR27805

89. L-methionine transport via ABC system
   ATP [cytoplasm] + H2O [cytoplasm] + L-methionine [extracellular] -> ADP [cytoplasm] + H+ [cytoplasm] + L-methionine [cytoplasm] + phosphate [cytoplasm]
   Genes: 1001734.3.3208_23.peg or 1001734.3.4640_24.peg or 1001734.3.4641_23.peg or 1001734.3.4642_25.peg
   MetaNetX MNXR3503

90. Menaquinone Secretion/ Uptake (Menaquinone 8)
   Menaquinone 8 [cytoplasm] <-> Menaquinone 8 [extracellular]

91. manganese transport in via proton symport
   H+ [extracellular] + Mn2+ [extracellular] -> H+ [cytoplasm] + Mn2+ [cytoplasm]
   Genes: HJ84_RS03215 or HJ84_RS05790 or HJ84_RS15530
   MetaNetX MNXR69476

92. MOPS transport via ABC system
   ATP [cytoplasm] + H2O [cytoplasm] + 3-(n-Morpholino)Propanesulfonic Acid [extracellular] -> ADP [cytoplasm] + H+ [cytoplasm] + 3-(n-Morpholino)Propanesulfonic Acid [cytoplasm] + phosphate [cytoplasm]
   Genes: HJ84_RS21325 and HJ84_RS21335 and (HJ84_RS15675 or HJ84_RS21330)
   MetaNetX MNXR79918

93. methanesulfonate transport via ABC system (periplasm)
   ATP [cytoplasm] + H2O [cytoplasm] + methanesulfonate [extracellular] -> ADP [cytoplasm] + H+ [cytoplasm] + methanesulfonate [cytoplasm] + phosphate [cytoplasm]
   Genes: HJ84_RS21325 and HJ84_RS21335 and (HJ84_RS15675 or HJ84_RS21330)
   MetaNetX MNXR3635

94. Uptake of Nicotinic Acid
   Nicotinate [extracellular] -> Nicotinate [cytoplasm]
   Genes: 1001734.3.5173.peg
   MetaNetX MNXR3743

95. Sodium Proton Antiporter (H:Na Is 1:1)
   H+ [extracellular] + Sodium [cytoplasm] <-> H+ [cytoplasm] + Sodium [extracellular]
   Genes: HJ84_RS14420 or HJ84_RS07910 or (HJ84_RS07910 and unknown gene)
   MetaNetX MNXR101803

96. Transport of Ammonium ion, EC 3.2.1.18
   Ammonium [extracellular] <-> Ammonium [cytoplasm]
   MetaNetX MNXR82602

97. nickel transport via ABC system, EC 3.6.3.24
   ATP [cytoplasm] + H2O [cytoplasm] + nickel [extracellular] -> ADP [cytoplasm] + H+ [cytoplasm] + nickel [cytoplasm] + phosphate [cytoplasm]
   Genes: HJ84_RS19385
   MetaNetX MNXR19978

98. NMN permease
   NMN [extracellular] -> NMN [cytoplasm]
   Genes: 1001734.3.2442_8.peg
   MetaNetX MNXR3830

99. nitrate transport in via proton symport
   H+ [extracellular] + Nitrate [extracellular] -> H+ [cytoplasm] + Nitrate [cytoplasm]
   Genes: HJ84_RS11355
   MetaNetX MNXR3846

100. nitrate transport in via nitrite antiport
   Nitrite [cytoplasm] + Nitrate [extracellular] -> Nitrite [extracellular] + Nitrate [cytoplasm]
   Genes: 1001734.3.2874_9.peg

101. O2 transport in via diffusion
   O2 [extracellular] -> O2 [cytoplasm]

102. Oxalate secretion by diffusion
   oxalate(2-) [cytoplasm] -> oxalate(2-) [extracellular]

103. Lead (Pb+2) ABC transporter
   ATP [cytoplasm] + H2O [cytoplasm] + Lead [cytoplasm] -> ADP [cytoplasm] + H+ [cytoplasm] + Lead [extracellular] + phosphate [cytoplasm]
   Genes: HJ84_RS09175
   MetaNetX MNXR94339

104. L-phenylalanine reversible transport via proton symport
   H+ [extracellular] + L-phenylalanine [extracellular] <-> H+ [cytoplasm] + L-phenylalanine [cytoplasm]
   Genes: 1001734.3.4151_17.peg
   MetaNetX MNXR29122

105. pimelate transport via diffusion, reversible
   Pimelate [extracellular] <-> Pimelate [cytoplasm]

106. phosphate transport via ABC system, EC 3.6.3.27
   ATP [cytoplasm] + H2O [cytoplasm] + phosphate [extracellular] -> ADP [cytoplasm] + H+ [cytoplasm] + 2 phosphate [cytoplasm]
   Genes: HJ84_RS23120 and HJ84_RS23125 and HJ84_RS23130 and HJ84_RS23135
   MetaNetX MNXR4293

107. Transport of Orthophosphate, EC 3.2.1.18
   H+ [extracellular] + phosphate [extracellular] <-> H+ [cytoplasm] + phosphate [cytoplasm]
   Genes: HJ84_RS09340
   MetaNetX MNXR4295

108. Pantothenate sodium symporter
   Sodium [extracellular] + (R)-Pantothenate [extracellular] -> Sodium [cytoplasm] + (R)-Pantothenate [cytoplasm]
   Genes: 1001734.3.3640.peg
   MetaNetX MNXR103054

109. Diphosphate export via proton symport
   H+ [cytoplasm] + Diphosphate [cytoplasm] -> H+ [extracellular] + Diphosphate [extracellular]
   Genes: HJ84_RS09340
   MetaNetX MNXR29077

110. Transport of Proline via Pat4
   L-proline [extracellular] <-> L-proline [cytoplasm]
   Genes: HJ84_RS20080 or HJ84_RS21135
   MetaNetX MNXR4457

111. L-proline transport via ABC system
   ATP [cytoplasm] + H2O [cytoplasm] + L-proline [extracellular] -> ADP [cytoplasm] + H+ [cytoplasm] + phosphate [cytoplasm] + L-proline [cytoplasm]
   Genes: HJ84_RS03710 or HJ84_RS16445 or HJ84_RS03720 or HJ84_RS03715
   MetaNetX MNXR4453

112. L proline transport in via proton symport
   H+ [extracellular] + L-proline [extracellular] -> H+ [cytoplasm] + L-proline [cytoplasm]
   Genes: HJ84_RS20080 or HJ84_RS21135

113. L-serine reversible transport via proton symport
   H+ [extracellular] + L-serine [extracellular] <-> H+ [cytoplasm] + L-serine [cytoplasm]
   Genes: HJ84_RS09770
   MetaNetX MNXR104352

114. spermidine transport via ABC system, EC 3.6.3.31
   ATP [cytoplasm] + H2O [cytoplasm] + Spermidine [extracellular] -> ADP [cytoplasm] + H+ [cytoplasm] + phosphate [cytoplasm] + Spermidine [cytoplasm]
   MetaNetX MNXR29075

115. succinate transport via proton symport
   H+ [extracellular] + Succinate [extracellular] <-> H+ [cytoplasm] + Succinate [cytoplasm]
   MetaNetX MNXR4949

116. sulfoacetate transport via ABC system
   ATP [cytoplasm] + H2O [cytoplasm] + sulfoacetate [extracellular] -> ADP [cytoplasm] + H+ [cytoplasm] + phosphate [cytoplasm] + sulfoacetate [cytoplasm]
   Genes: HJ84_RS21335 and (HJ84_RS15675 or HJ84_RS21330) and HJ84_RS21325
   MetaNetX MNXR4964

117. sulfate transport via ABC system, EC 3.6.3.25
   ATP [cytoplasm] + H2O [cytoplasm] + sulfate [extracellular] -> ADP [cytoplasm] + H+ [cytoplasm] + phosphate [cytoplasm] + sulfate [cytoplasm]
   Genes: HJ84_RS18585 and HJ84_RS18590 and (HJ84_RS20190 or HJ84_RS18595) and (HJ84_RS18580 or HJ84_RS07085)
   MetaNetX MNXR4968

118. taurine transport via ABC system, EC 3.6.3.36
   ATP [cytoplasm] + H2O [cytoplasm] + Taurine [extracellular] -> ADP [cytoplasm] + H+ [cytoplasm] + phosphate [cytoplasm] + Taurine [cytoplasm]
   Genes: (HJ84_RS21325 and HJ84_RS21335 and (HJ84_RS15675 or HJ84_RS21330)) or HJ84_RS21530
   MetaNetX MNXR4988

119. Thymidine Transport in via Proton Symport Reversible
   H+ [extracellular] + Thymidine [extracellular] <-> H+ [cytoplasm] + Thymidine [cytoplasm]
   Genes: HJ84_RS06395
   MetaNetX MNXR5042

120. Thiamine Transport in via Proton Antiport
   H+ [cytoplasm] + Thiamin [extracellular] <-> H+ [extracellular] + Thiamin [cytoplasm]
   Genes: HJ84_RS02740 or HJ84_RS12205
   MetaNetX MNXR104829

121. L-tryptophan reversible transport via proton symport
   H+ [extracellular] + L-tryptophan [extracellular] <-> H+ [cytoplasm] + L-tryptophan [cytoplasm]
   Genes: 1001734.3.4151_17.peg
   MetaNetX MNXR5145

122. thiosulfate transport via ABC system, EC 3.6.3.25
   ATP [cytoplasm] + H2O [cytoplasm] + thiosulfate(2-) [extracellular] -> ADP [cytoplasm] + H+ [cytoplasm] + phosphate [cytoplasm] + thiosulfate(2-) [cytoplasm]
   Genes: HJ84_RS07085 or HJ84_RS18580 or HJ84_RS20190 or HJ84_RS18595
   MetaNetX MNXR5156

123. L-tyrosine reversible transport via proton symport
   H+ [extracellular] + L-tyrosine [extracellular] <-> H+ [cytoplasm] + L-tyrosine [cytoplasm]
   Genes: 1001734.3.4151_17.peg
   MetaNetX MNXR5180

124. uracil transport in via proton symport
   H+ [extracellular] + uracil [extracellular] -> H+ [cytoplasm] + uracil [cytoplasm]
   Genes: HJ84_RS12205 or HJ84_RS02740

125. Uridine Transport in via Proton Symport Reversible
   H+ [extracellular] + Uridine [extracellular] <-> H+ [cytoplasm] + Uridine [cytoplasm]
   Genes: HJ84_RS06395
   MetaNetX MNXR5310

126. xanthine transport in via proton symport
   H+ [extracellular] + Xanthine [extracellular] -> H+ [cytoplasm] + Xanthine [cytoplasm]
   Genes: 1001734.3.2191.peg

127. Major Facilitator(MFS) TCDB:2.A.1.14.6
   Chloride [extracellular] <-> Chloride [cytoplasm]
   MetaNetX MNXR1218

128. Copper transport via ABC system, EC 3.6.3.4
   ATP [cytoplasm] + Cu2+ [extracellular] + H2O [cytoplasm] -> ADP [cytoplasm] + Cu2+ [cytoplasm] + H+ [cytoplasm] + phosphate [cytoplasm]
   Genes: HJ84_RS09175
   MetaNetX MNXR19990

129. Copper export via ATPase, EC 3.6.3, 3.6.3.4
   ATP [cytoplasm] + Cu2+ [cytoplasm] + H2O [cytoplasm] -> ADP [cytoplasm] + Cu2+ [extracellular] + H+ [cytoplasm] + phosphate [cytoplasm]
   Genes: HJ84_RS09175
   MetaNetX MNXR19990

130. glucose/mannose:H+ permease
   D-Glutamate [extracellular] + H+ [cytoplasm] + D-Mannose [cytoplasm] <-> D-Glutamate [cytoplasm] + H+ [extracellular] + D-Mannose [extracellular]
   Genes: HJ84_RS22630 or HJ84_RS23390

131. D-mannose transport in via proton symport reversible
   H+ [extracellular] + D-Mannose [extracellular] <-> H+ [cytoplasm] + D-Mannose [cytoplasm]
   Genes: HJ84_RS23390 or HJ84_RS22630
   MetaNetX MNXR3431

132. magnesium transport via ABC system, EC 3.6.3.2
   ATP [cytoplasm] + H2O [cytoplasm] + magnesium [extracellular] -> ADP [cytoplasm] + H+ [cytoplasm] + magnesium [cytoplasm] + phosphate [cytoplasm]
   MetaNetX MNXR3513

133. magnesium transport in/out via permease (no H+)
   magnesium [cytoplasm] <-> magnesium [extracellular]
   Genes: HJ84_RS17155
   MetaNetX MNXR3516